Cardiolipin Biosynthesis CL(a-13:0/15:0/16:0/16:0) (SMP0311134)

Organism: Mus musculus
Category: Metabolite Pathway / Metabolic

Summary:
Cardiolipin (CL) is an important component of the inner mitochondrial membrane where it constitutes about 20% of the total lipid composition. It is essential for the optimal function of numerous enzymes that are involved in mitochondrial energy metabolism (Wikipedia). Cardiolipin biosynthesis occurs mainly in the mitochondria, but there also exists an alternative synthesis route for CDP-diacylglycerol that takes place in the endoplasmic reticulum. This second route may supplement this pathway. All membrane-localized enzymes are coloured dark green in the image. First, dihydroxyacetone phosphate (or glycerone phosphate) from glycolysis is used by the cytosolic enzyme glycerol-3-phosphate dehydrogenase [NAD(+)] to synthesize sn-glycerol 3-phosphate. Second, the mitochondrial outer membrane enzyme glycerol-3-phosphate acyltransferase esterifies an acyl-group to the sn-1 position of sn-glycerol 3-phosphate to form 1-acyl-sn-glycerol 3-phosphate (lysophosphatidic acid or LPA). Third, the enzyme 1-acyl-sn-glycerol-3-phosphate acyltransferase converts LPA into phosphatidic acid (PA or 1,2-diacyl-sn-glycerol 3-phosphate) by esterifying an acyl-group to the sn-2 position of the glycerol backbone. PA is then transferred to the inner mitochondrial membrane to continue cardiolipin synthesis. Fourth, magnesium-dependent phosphatidate cytidylyltransferase catalyzes the conversion of PA into CDP-diacylglycerol. Fifth, CDP-diacylglycerol--glycerol-3-phosphate 3-phosphatidyltransferase synthesizes phosphatidylglycerophosphate (PGP). Sixth, phosphatidylglycerophosphatase and protein-tyrosine phosphatase dephosphorylates PGP to form phosphatidylglycerol (PG). Last, cardiolipin synthase catalyzes the synthesis of cardiolipin by transferring a phosphatidyl group from a second CDP-diacylglycerol to PG. It requires a divalent metal cation cofactor.

References:
PMID 3027100, PMID 3755721, PMID 3015943, PMID 1721057, PMID 16682971, PMID 16141072